Ubiquinone and other terpenoid-quinone biosynthesis - Rhodoferax sp. AJA081-3
KEGG pathway rhoa00130
Organism: Rhodoferax sp. AJA081-3 (Prokaryotes > Bacteria > Betaproteobacteria > Rhodoferax)
Projected from a reference pathway through KEGG orthologs, so not all of it need apply to this organism.
Class: Metabolism > Metabolism of cofactors and vitamins

Ubiquinone (UQ), also called coenzyme Q, and plastoquinone (PQ) are electron carriers in oxidative phosphorylation and photosynthesis, respectively. The quinoid nucleus of ubiquinone is derived from the shikimate pathway; 4-hydroxybenzoate is directly formed from chorismate in bacteria, while it can be formed from either chorismate or tyrosine in yeast. The following biosynthesis of terpenoid moiety involves reactions of prenylation, decarboxylation, and three hydroxylations alternating with three methylations. The order of these reactions are somewhat different between bacteria and yeast. Phylloquinone (vitamin K1), menaquinone (vitamin K2), and tocopherol (vitamin E) are fat-soluble vitamins. Phylloquinone is a compound present in all photosynthetic plants serving as a cofactor for photosystem I-mediated electron transport. Menaquinone is an obligatory component of the electron-transfer pathway in bacteria.

Ubiquinone biosynthesis, O2-independent, prokaryotes, chorismate (+ polyprenyl-PP) => ubiquinol (module M00989, partly present):
1) Chorismate <=> 4-Hydroxybenzoate. Reaction R01302. No gene is listed for this step.
2) 4-Hydroxybenzoate + all-trans-Polyprenyl diphosphate => 4-Hydroxy-3-polyprenylbenzoate. Reaction R05000. No gene is listed for this step.
3) 4-Hydroxy-3-polyprenylbenzoate => 2-Polyprenylphenol. 2-Polyprenylphenol + CO2 <=> 4-Hydroxy-3-polyprenylbenzoate (R04985, EC 4.1.1.98). Catalysed by 4-hydroxy-3-polyprenylbenzoate decarboxylase: ubiD (HZ993_15000); flavin prenyltransferase: HZ993_15005.
4) 2-Polyprenylphenol => 2-Polyprenyl-6-hydroxyphenol. 2-Polyprenylphenol + Prephenate + Acceptor <=> 2-Polyprenyl-6-hydroxyphenol + Phenylpyruvate + CO2 + Reduced acceptor (R13439, EC 1.97.1.15). Catalysed by 2-(all-trans-polyprenyl)phenol 6-hydroxylase (prephenate) UbiU: HZ993_15025; 2-(all-trans-polyprenyl)phenol 6-hydroxylase (prephenate) UbiV: HZ993_15020.
5) 2-Polyprenyl-6-hydroxyphenol => 2-Polyprenyl-6-methoxyphenol. 2-Polyprenyl-6-hydroxyphenol + S-Adenosyl-L-methionine <=> 2-Polyprenyl-6-methoxyphenol + S-Adenosyl-L-homocysteine (R08769, EC 2.1.1.222). Catalysed by 2-polyprenyl-6-hydroxyphenyl methylase / 3-demethylubiquinone-9 3-methyltransferase: ubiG (HZ993_07595).
6) 2-Polyprenyl-6-methoxyphenol => 2-Methoxy-6-all-trans-polyprenyl-1,4-benzoquinol. 2-Polyprenyl-6-methoxyphenol + Prephenate + Acceptor <=> 2-Methoxy-6-all-trans-polyprenyl-1,4-benzoquinol + Phenylpyruvate + CO2 + Reduced acceptor (R13440, EC 1.97.1.15). Catalysed by 2-(all-trans-polyprenyl)phenol 6-hydroxylase (prephenate) UbiU: HZ993_15025; 2-(all-trans-polyprenyl)phenol 6-hydroxylase (prephenate) UbiV: HZ993_15020.
7) 2-Methoxy-6-all-trans-polyprenyl-1,4-benzoquinol => 5-Methoxy-2-methyl-3-(all-trans-polyprenyl)benzene-1,4-diol. S-Adenosyl-L-methionine + 2-Methoxy-6-all-trans-polyprenyl-1,4-benzoquinol <=> S-Adenosyl-L-homocysteine + 5-Methoxy-2-methyl-3-(all-trans-polyprenyl)benzene-1,4-diol (R09737, EC 2.1.1.201). Catalysed by demethylmenaquinone methyltransferase / 2-methoxy-6-polyprenyl-1,4-benzoquinol methylase: ubiE (HZ993_21245).
8) 5-Methoxy-2-methyl-3-(all-trans-polyprenyl)benzene-1,4-diol => 3-Demethylubiquinol. 5-Methoxy-2-methyl-3-(all-trans-polyprenyl)benzene-1,4-diol + Prephenate + Acceptor <=> 3-Demethylubiquinol + Phenylpyruvate + CO2 + Reduced acceptor (R13441, EC 1.97.1.15). Catalysed by 2-(all-trans-polyprenyl)phenol 6-hydroxylase (prephenate) UbiU: HZ993_15025; 2-(all-trans-polyprenyl)phenol 6-hydroxylase (prephenate) UbiV: HZ993_15020.
9) 3-Demethylubiquinol => Ubiquinol. S-Adenosyl-L-methionine + 3-Demethylubiquinol <=> S-Adenosyl-L-homocysteine + Ubiquinol (R12657, EC 2.1.1.64). Catalysed by 2-polyprenyl-6-hydroxyphenyl methylase / 3-demethylubiquinone-9 3-methyltransferase: ubiG.

Further reactions:
1,4-Dihydroxy-2-naphthoyl-CoA => 1,4-Dihydroxy-2-naphthoate. 1,4-Dihydroxy-2-naphthoyl-CoA + H2O <=> 1,4-Dihydroxy-2-naphthoate + CoA (R07262, EC 3.1.2.28). Catalysed by 1,4-dihydroxy-2-naphthoyl-CoA hydrolase: HZ993_14505.
Demethylmenaquinol => Menaquinol. Demethylmenaquinol + S-Adenosyl-L-methionine <=> Menaquinol + S-Adenosyl-L-homocysteine (R09736, EC 2.1.1.163). Catalysed by demethylmenaquinone methyltransferase / 2-methoxy-6-polyprenyl-1,4-benzoquinol methylase: ubiE.
5-Methoxy-2-methyl-3-(all-trans-polyprenyl)benzene-1,4-diol => 3-Demethylubiquinol. 5-Methoxy-2-methyl-3-(all-trans-polyprenyl)benzene-1,4-diol + Reduced acceptor + Oxygen <=> 3-Demethylubiquinol + Acceptor + H2O (R12067, EC 1.14.99.60). Catalysed by 3-demethoxyubiquinol 3-hydroxylase: coq7 (HZ993_09725).
Phylloquinone => Phylloquinol. Phylloquinone + NADH + H+ <=> Phylloquinol + NAD+ (R03816, EC 1.6.5.2). Catalysed by NAD(P)H dehydrogenase (quinone): HZ993_23710; NAD(P)H dehydrogenase (quinone): HZ993_05830, HZ993_18825.
Links 2-Polyprenyl-3-methyl-6-methoxy-1,4-benzoquinone and 2-Polyprenyl-3-methyl-5-hydroxy-6-methoxy-1,4-benzoquinone. 2-Polyprenyl-3-methyl-6-methoxy-1,4-benzoquinone + Reduced acceptor + Oxygen <=> 2-Polyprenyl-3-methyl-5-hydroxy-6-methoxy-1,4-benzoquinone + Acceptor + H2O (R08775, EC 1.14.13.-). Catalysed by 3-demethoxyubiquinol 3-hydroxylase: coq7.
Menaquinone => Menaquinol. Menaquinone + H+ + NADH <=> Menaquinol + NAD+ (R02964, EC 1.6.5.2). Catalysed by NAD(P)H dehydrogenase (quinone): HZ993_23710; NAD(P)H dehydrogenase (quinone): HZ993_05830, HZ993_18825.
3-(4-Hydroxyphenyl)pyruvate => Homogentisate. 3-(4-Hydroxyphenyl)pyruvate + Oxygen <=> Homogentisate + CO2 (R02521, EC 1.13.11.27). Catalysed by 4-hydroxyphenylpyruvate dioxygenase: hppD (HZ993_02865).
2-Polyprenyl-6-methoxy-1,4-benzoquinone + S-Adenosyl-L-methionine <=> 2-Polyprenyl-3-methyl-6-methoxy-1,4-benzoquinone + S-Adenosyl-L-homocysteine (R08774). Catalysed by demethylmenaquinone methyltransferase / 2-methoxy-6-polyprenyl-1,4-benzoquinol methylase: ubiE.

Other genes on the map:
HZ993_15015: SCP2 sterol-binding domain-containing protein [K24843]
